One subsystem of Path2Models BMID000000140264, a genome-scale metabolic model of Escherichia coli O1:K1 / APEC: 1 reaction and 1 gene.
The model assigns no subsystems; reactions are grouped by the KEGG pathway of their KEGG reaction, so a group may be only a fragment of its pathway. Arrows are two-way because the pipeline did not curate directions.

- linoleate + 1-acylglycerophosphocholine <-> a 1,2-diacyl-sn-glycero-3-phosphocholine + H2O in the intracellular. Phosphatidylcholine 2-acylhydrolase (EC 3.1.1.4), encoded by APECO1_2655.

Subsystem: Linoleic acid metabolism